Purine synthesis in Odoribacter laneus YIT 12061
Subsystem of AGORA 1.03 Odoribacter laneus YIT 12061, a genome-scale metabolic model of Odoribacter laneus YIT 12061. It holds 11 reactions and 10 genes.

1. adenylsuccinate lyase, EC 4.3.2.2
   N6-(1,2-Dicarboxyethyl)-AMP <=> AMP + Fumarate  (cytosol)
   Genes: 742817.3.peg.1165

2. adenylosuccinate lyase, EC 4.3.2.2
   (S)-2-[5-Amino-1-(5-phospho-D-ribosyl)imidazole-4-carboxamido]succinate <=> 5-Amino-1-(5-Phospho-D-ribosyl)imidazole-4-carboxamide + Fumarate  (cytosol)
   Genes: 742817.3.peg.1165

3. Phosphoribosylaminoimidazolecarboxamide Formyltransferase, EC 2.1.2.3
   10-Formyltetrahydrofolate + 5-Amino-1-(5-Phospho-D-ribosyl)imidazole-4-carboxamide <=> 5-Formamido-1-(5-phospho-D-ribosyl)imidazole-4-carboxamide + 5,6,7,8-Tetrahydrofolate  (cytosol)
   Genes: 742817.3.peg.1019

4. IMP Cyclohydrolase, EC 2.1.2.3, 3.5.4.10
   H2O + IMP <=> 5-Formamido-1-(5-phospho-D-ribosyl)imidazole-4-carboxamide  (cytosol)
   Genes: 742817.3.peg.1019

5. Glutamine Phosphoribosyldiphosphate Amidotransferase, EC 2.4.2.14
   L-glutamine + H2O + 5-Phospho-alpha-D-ribose 1-diphosphate => L-glutamate(1-) + Diphosphate + 5-Phospho-beta-D-ribosylamine  (cytosol)
   Genes: 742817.3.peg.2036 or 742817.3.peg.2752

6. phosphoribosylglycinamide synthetase
   ATP + Glycine + 5-Phospho-beta-D-ribosylamine => ADP + N1-(5-Phospho-D-ribosyl)glycinamide + H+ + phosphate  (cytosol)
   Genes: 742817.3.peg.2149

7. phosphoribosylglycinamide formyltransferase, irreversible
   10-Formyltetrahydrofolate + N1-(5-Phospho-D-ribosyl)glycinamide => N2-Formyl-N1-(5-phospho-D-ribosyl)glycinamide + H+ + 5,6,7,8-Tetrahydrofolate  (cytosol)
   Genes: 742817.3.peg.2810

8. Phosphoribosylformylglycinamidine Synthase, EC 6.3.5.3
   ATP + N2-Formyl-N1-(5-phospho-D-ribosyl)glycinamide + L-glutamine + H2O => ADP + 2-(Formamido)-N1-(5-phospho-D-ribosyl)acetamidine + L-glutamate(1-) + H+ + phosphate  (cytosol)
   Genes: 742817.3.peg.389

9. phosphoribosylaminoimidazole synthase, EC 6.3.3.1
   ATP + 2-(Formamido)-N1-(5-phospho-D-ribosyl)acetamidine => ADP + 5-amino-1-(5-phospho-D-ribosyl)imidazole + 2 H+ + phosphate  (cytosol)
   Genes: 742817.3.peg.2153

10. Phosphoribosylaminoimidazole carboxylase
   5-amino-1-(5-phospho-D-ribosyl)imidazole + ATP + Bicarbonate => 5-amino-1-(5-phospho-D-ribosyl)imidazole-4-carboxylate + ADP + H+ + phosphate  (cytosol)
   Genes: 742817.3.peg.1808

11. phosphoribosylaminoimidazolesuccinocarboxamide synthase, EC 6.3.2.6
   5-amino-1-(5-phospho-D-ribosyl)imidazole-4-carboxylate + L-aspartate(1-) + ATP => (S)-2-[5-Amino-1-(5-phospho-D-ribosyl)imidazole-4-carboxamido]succinate + ADP + H+ + phosphate  (cytosol)
   Genes: 742817.3.peg.496

Genes: 742817.3.peg.1165, 742817.3.peg.1019, 742817.3.peg.1808, 742817.3.peg.2810, 742817.3.peg.2036, 742817.3.peg.2752, 742817.3.peg.2149, 742817.3.peg.2153, 742817.3.peg.496, 742817.3.peg.389